One subsystem of iRHx_blood_KO_pdh.smbl (St659/SodalisFBAEvolution), a genome-scale metabolic model of an organism or community that the file does not name: 66 reactions.
The model file names no subsystems; reactions are grouped by the subsystem or pathway that their identifiers have in BiGG, VMH, KEGG or MetaCyc, so a group may be only a fragment of its pathway.

reaction | equation | compartment | EC | gene rule | PMID
N acetylgalactosamine PTS | N-Acetyl-D-galactosamine [periplasm] + Phosphoenolpyruvate [cytosol] -> N Acetyl D galactosamine 6 phosphate C8H16NO9P [cytosol] + Pyruvate [cytosol] | several | - | - | -
N-Acetyl-D-glucosamine transport via PEP:Pyr PTS | N-Acetyl-D-glucosamine [extracellular space] + Phosphoenolpyruvate [cytosol] -> N-Acetyl-D-glucosamine 6-phosphate [cytosol] + Pyruvate [cytosol] | several | - | - | -
Actex | Acetate [extracellular space] <-> Acetate [periplasm] | several | - | - | -
Adenosine transport in via proton symport | Adenosine [extracellular space] + H+ [extracellular space] -> Adenosine [cytosol] + H+ [cytosol] | several | - | - | -
L asparagine reversible transport via proton symport | L-Asparagine [extracellular space] + H+ [extracellular space] <-> L-Asparagine [cytosol] + H+ [cytosol] | several | - | - | -
L-aspartate transport via ABC system | L-Aspartate [extracellular space] + ATP C10H12N5O13P3 [cytosol] + H2O [cytosol] -> ADP C10H12N5O10P2 [cytosol] + L-Aspartate [cytosol] + H+ [cytosol] + Phosphate [cytosol] | several | 3.6.3.21 | - | -
L aspartate reversible transport via proton symport | L-Aspartate [extracellular space] + H+ [extracellular space] -> L-Aspartate [cytosol] + H+ [cytosol] | several | - | - | -
Choline transport via ABC system | ATP C10H12N5O13P3 [cytosol] + Choline C5H14NO [extracellular space] + H2O [cytosol] -> ADP C10H12N5O10P2 [cytosol] + Choline C5H14NO [cytosol] + H+ [cytosol] + Phosphate [cytosol] | several | - | - | -
Cytosine transport in via proton symport | Cytosine [extracellular space] + H+ [extracellular space] -> Cytosine [cytosol] + H+ [cytosol] | several | - | - | -
Cutex | Cu+ [extracellular space] <-> Cu+ [periplasm] | several | - | - | -
Cytidine transport in via proton symport | Cytidine [extracellular space] + H+ [extracellular space] -> Cytidine [cytosol] + H+ [cytosol] | several | - | - | -
D-alanine transport via proton symport | D-Alanine [extracellular space] + H+ [extracellular space] <-> D-Alanine [cytosol] + H+ [cytosol] | several | - | - | -
DM_DHPTD | 4,5-dihydroxy-2,3-pentanedione [cytosol] -> 4,5-dihydroxy-2,3-pentanedione [extracellular space] | several | - | - | -
D-serine transport via proton symport | H+ [extracellular space] + D-Serine [extracellular space] <-> H+ [cytosol] + D-Serine [cytosol] | several | - | - | -
Iron (II) transport via ABC system | ATP C10H12N5O13P3 [cytosol] + Fe2+ [extracellular space] + H2O [cytosol] -> ADP C10H12N5O10P2 [cytosol] + Fe2+ [cytosol] + H+ [cytosol] + Phosphate [cytosol] | several | - | - | -
Ferric iron uptake, plasma membrane | Fe3+ [extracellular space] -> Fe3+ [cytosol] | several | - | - | -
D-fructose transport via PEP:Pyr PTS | D-Fructose [extracellular space] + Phosphoenolpyruvate [cytosol] -> D-Fructose 1-phosphate [cytosol] + Pyruvate [cytosol] | several | - | - | -
D-galactose transport via ABC system | ATP C10H12N5O13P3 [cytosol] + D-Galactose [extracellular space] + H2O [cytosol] -> ADP C10H12N5O10P2 [cytosol] + D-Galactose [cytosol] + H+ [cytosol] + Phosphate [cytosol] | several | 3.6.3.17 | - | -
D-galactonate transport via proton symport, reversible | D-Galactonate [extracellular space] + H+ [extracellular space] <-> D-Galactonate [cytosol] + H+ [cytosol] | several | - | - | -
D galactose transport in via proton symport | D-Galactose [extracellular space] + H+ [extracellular space] -> D-Galactose [cytosol] + H+ [cytosol] | several | - | - | -
D-galacturonate transport via proton symport, reversible | D-Galacturonate [extracellular space] + H+ [extracellular space] <-> D-Galacturonate [cytosol] + H+ [cytosol] | several | - | - | -
D-glucosamine transport via PEP:Pyr PTS | D-Glucosamine [extracellular space] + Phosphoenolpyruvate [cytosol] -> D-Glucosamine 6-phosphate [cytosol] + Pyruvate [cytosol] | several | - | - | -
D-gluconate transport via proton symport, reversible | D-Gluconate [extracellular space] + H+ [extracellular space] <-> D-Gluconate [cytosol] + H+ [cytosol] | several | - | - | -
D-glucose transport via PEP:Pyr PTS | D-Glucose [extracellular space] + Phosphoenolpyruvate [cytosol] -> D-Glucose 6-phosphate [cytosol] + Pyruvate [cytosol] | several | - | - | -
D-glucuronate transport via proton symport, reversible | D-Glucuronate [extracellular space] + H+ [extracellular space] <-> D-Glucuronate [cytosol] + H+ [cytosol] | several | - | - | -
L-glutamate transport via ABC system | ATP C10H12N5O13P3 [cytosol] + L-Glutamate [extracellular space] + H2O [cytosol] -> ADP C10H12N5O10P2 [cytosol] + L-Glutamate [cytosol] + H+ [cytosol] + Phosphate [cytosol] | several | 3.6.3.21 | - | -
L glutamate transport via proton symport  reversible | L-Glutamate [extracellular space] + H+ [extracellular space] -> L-Glutamate [cytosol] + H+ [cytosol] | several | - | - | -
Glycine betaine transport via ABC system | ATP C10H12N5O13P3 [cytosol] + Glycine betaine [extracellular space] + H2O [cytosol] -> ADP C10H12N5O10P2 [cytosol] + Glycine betaine [cytosol] + H+ [cytosol] + Phosphate [cytosol] | several | - | - | -
Sn-Glycerol 3-phosphate transport via ABC system | ATP C10H12N5O13P3 [cytosol] + Glycerol 3-phosphate [extracellular space] + H2O [cytosol] -> ADP C10H12N5O10P2 [cytosol] + Glycerol 3-phosphate [cytosol] + H+ [cytosol] + Phosphate [cytosol] | several | 3.6.3.20 | - | -
GLYCLTt2 | Glycolate C2H3O3 [extracellular space] + H+ [extracellular space] -> Glycolate C2H3O3 [cytosol] + H+ [cytosol] | several | - | - | -
L-histidine transport via ABC system | ATP C10H12N5O13P3 [cytosol] + H2O [cytosol] + L-Histidine [extracellular space] -> ADP C10H12N5O10P2 [cytosol] + H+ [cytosol] + L-Histidine [cytosol] + Phosphate [cytosol] | several | 3.6.3.21 | - | -
L histidine reversible transport via proton symport | H+ [extracellular space] + L-Histidine [extracellular space] -> H+ [cytosol] + L-Histidine [cytosol] | several | - | - | -
L isoleucine reversible transport via proton symport | H+ [extracellular space] + L-Isoleucine [extracellular space] <-> H+ [cytosol] + L-Isoleucine [cytosol] | several | - | - | -
Potassium ABC transporter | ATP C10H12N5O13P3 [cytosol] + H2O [cytosol] + Potassium [extracellular space] -> ADP C10H12N5O10P2 [cytosol] + H+ [cytosol] + Potassium [cytosol] + Phosphate [cytosol] | several | 3.6.3.10, 3.6.3.12 | - | -
L-leucine transport via ABC system | ATP C10H12N5O13P3 [cytosol] + H2O [cytosol] + L-Leucine [extracellular space] -> ADP C10H12N5O10P2 [cytosol] + H+ [cytosol] + L-Leucine [cytosol] + Phosphate [cytosol] | several | - | - | -
L leucine reversible transport via proton symport | H+ [extracellular space] + L-Leucine [extracellular space] <-> H+ [cytosol] + L-Leucine [cytosol] | several | - | - | -
D-mannose transport via PEP:Pyr PTS | D-Mannose [extracellular space] + Phosphoenolpyruvate [cytosol] -> D-Mannose 6-phosphate [cytosol] + Pyruvate [cytosol] | several | - | - | -
L-methionine transport via ABC system | ATP C10H12N5O13P3 [cytosol] + H2O [cytosol] + L-Methionine [extracellular space] -> ADP C10H12N5O10P2 [cytosol] + H+ [cytosol] + L-Methionine [cytosol] + Phosphate [cytosol] | several | - | - | -
D-methionine transport via ABC system | ATP C10H12N5O13P3 [cytosol] + H2O [cytosol] + D-Methionine [extracellular space] -> ADP C10H12N5O10P2 [cytosol] + H+ [cytosol] + D-Methionine [cytosol] + Phosphate [cytosol] | several | - | - | -
Mannitol transport via PEP:Pyr PTS | D-Mannitol [extracellular space] + Phosphoenolpyruvate [cytosol] -> D-Mannitol 1-phosphate [cytosol] + Pyruvate [cytosol] | several | - | - | -
Mntex | Manganese [extracellular space] <-> Manganese [periplasm] | several | - | - | -
Sodium proton antiporter (H:NA is 2) | 2 H+ [extracellular space] + Sodium [cytosol] -> 2 H+ [cytosol] + Sodium [extracellular space] | several | - | - | -
Natex | Sodium [extracellular space] <-> Sodium [periplasm] | several | - | - | -
Notex | Nitric oxide [extracellular space] <-> Nitric oxide [periplasm] | several | - | - | -
L phenylalanine reversible transport via proton symport | H+ [extracellular space] + L-Phenylalanine [extracellular space] <-> H+ [cytosol] + L-Phenylalanine [cytosol] | several | - | - | -
Phosphate transport via ABC system | ATP C10H12N5O13P3 [cytosol] + H2O [cytosol] + Phosphate [extracellular space] -> ADP C10H12N5O10P2 [cytosol] + H+ [cytosol] + 2 Phosphate [cytosol] | several | 3.6.3.27 | - | -
Pitex | Phosphate [extracellular space] <-> Phosphate [periplasm] | several | - | - | -
L-proline transport via ABC system | ATP C10H12N5O13P3 [cytosol] + H2O [cytosol] + L-Proline [extracellular space] -> ADP C10H12N5O10P2 [cytosol] + H+ [cytosol] + Phosphate [cytosol] + L-Proline [cytosol] | several | - | - | -
Putrescine transport via ABC system | ATP C10H12N5O13P3 [cytosol] + H2O [cytosol] + Putrescine [extracellular space] -> ADP C10H12N5O10P2 [cytosol] + H+ [cytosol] + Phosphate [cytosol] + Putrescine [cytosol] | several | 3.6.3.31 | - | -
L serine reversible transport via proton symport | H+ [extracellular space] + L-Serine [extracellular space] <-> H+ [cytosol] + L-Serine [cytosol] | several | - | - | -
Sucrose transport via PEP:Pyr PTS | Phosphoenolpyruvate [cytosol] + Sucrose C12H22O11 [extracellular space] -> Pyruvate [cytosol] + Sucrose 6-phosphate [cytosol] | several | - | - | -
Sulfate transport via ABC system | ATP C10H12N5O13P3 [cytosol] + H2O [cytosol] + Sulfate [extracellular space] -> ADP C10H12N5O10P2 [cytosol] + H+ [cytosol] + Phosphate [cytosol] + Sulfate [cytosol] | several | 3.6.3.25 | - | -
Tartrate/succinate antiporter | Succinate [cytosol] + L-tartrate [extracellular space] <-> Succinate [extracellular space] + L-tartrate [cytosol] | several | - | - | -
Taurine transport via ABC system | ATP C10H12N5O13P3 [cytosol] + H2O [cytosol] + Taurine C2H7NO3S [extracellular space] -> ADP C10H12N5O10P2 [cytosol] + H+ [cytosol] + Phosphate [cytosol] + Taurine C2H7NO3S [cytosol] | several | 3.6.3.36 | - | -
Thiamine transport via ABC system | ATP C10H12N5O13P3 [cytosol] + H2O [cytosol] + Thiamin [extracellular space] -> ADP C10H12N5O10P2 [cytosol] + H+ [cytosol] + Phosphate [cytosol] + Thiamin [cytosol] | several | - | - | -
Thymidine transport in via proton symport | H+ [extracellular space] + Thymidine C10H14N2O5 [extracellular space] -> H+ [cytosol] + Thymidine C10H14N2O5 [cytosol] | several | - | - | -
L tryptophan reversible transport via proton symport | H+ [extracellular space] + L-Tryptophan [extracellular space] <-> H+ [cytosol] + L-Tryptophan [cytosol] | several | - | - | -
Thiosulfate transport via ABC system | ATP C10H12N5O13P3 [cytosol] + H2O [cytosol] + Thiosulfate [extracellular space] -> ADP C10H12N5O10P2 [cytosol] + H+ [cytosol] + Phosphate [cytosol] + Thiosulfate [cytosol] | several | 3.6.3.25 | - | -
L tyrosine reversible transport via proton symport | H+ [extracellular space] + L-Tyrosine [extracellular space] <-> H+ [cytosol] + L-Tyrosine [cytosol] | several | - | - | -
Uracil transport in via proton symport | H+ [periplasm] + Uracil [extracellular space] -> H+ [cytosol] + Uracil [cytosol] | several | - | - | -
L valine reversible transport via proton symport | H+ [extracellular space] + L-Valine [extracellular space] <-> H+ [cytosol] + L-Valine [cytosol] | several | - | - | -
Xanthine transport in via proton symport | H+ [extracellular space] + Xanthine [extracellular space] -> H+ [cytosol] + Xanthine [cytosol] | several | - | - | -
D-xylose transport via ABC system | ATP C10H12N5O13P3 [cytosol] + H2O [cytosol] + D-Xylose [extracellular space] -> ADP C10H12N5O10P2 [cytosol] + H+ [cytosol] + Phosphate [cytosol] + D-Xylose [cytosol] | several | - | - | -
Znabc | ATP C10H12N5O13P3 [cytosol] + H2O [cytosol] + Zinc [extracellular space] -> ADP C10H12N5O10P2 [cytosol] + H+ [cytosol] + Phosphate [cytosol] + Zinc [cytosol] | several | - | - | -
Cmtex | Chloramphenicol [extracellular space] <-> Chloramphenicol [periplasm] | several | - | - | -
Cmtpp | Chloramphenicol [periplasm] + H+ [periplasm] -> Chloramphenicol [extracellular space] + H+ [cytosol] | several | - | - | -

Subsystem: Transport